Lactobacillus brevis WK12 (Tjmoutinho/Lactobacillus): Reactions with no subsystem (part 1 of 3)
Organism: Levilactobacillus brevis
333 reactions and 219 genes.

reaction | equation | compartment | EC | gene rule | PMID
N-Acyl-L-aspartate amidohydrolase | H2O + N-Acyl-L-aspartate <-> L-Aspartate + Carboxylic acid | cytosol | 3.5.1.15 | 1580__SBML_DOT1SBML_DOT__peg_._498 | -
aminopeptidase | H2O + gly-asp-L <-> Glycine + L-Aspartate | cytosol | 3.4.13.18 | (1580__SBML_DOT1SBML_DOT__peg_._2186 or 1580__SBML_DOT1SBML_DOT__peg_._2268) or 1580__SBML_DOT1SBML_DOT__peg_._1248 | -
Gly-Phe aminopeptidase | H2O + Gly-Phe <-> Glycine + L-Phenylalanine | cytosol | 3.4.11.2 | (1580__SBML_DOT1SBML_DOT__peg_._2186 or 1580__SBML_DOT1SBML_DOT__peg_._2268) or 1580__SBML_DOT1SBML_DOT__peg_._1248 | -
aminopeptidase | H2O + L-alanylglycine <-> Glycine + L-Alanine | cytosol | 3.4.13.18 | (1580__SBML_DOT1SBML_DOT__peg_._2186 or 1580__SBML_DOT1SBML_DOT__peg_._2268) or 1580__SBML_DOT1SBML_DOT__peg_._1248 | -
Gly-Try aminopeptidase | H2O + Gly-Tyr <-> Glycine + L-Tyrosine | cytosol | 3.4.11.2 | (1580__SBML_DOT1SBML_DOT__peg_._2186 or 1580__SBML_DOT1SBML_DOT__peg_._2268) or 1580__SBML_DOT1SBML_DOT__peg_._1248 | -
aminopeptidase | H2O + Gly-Gln <-> Glycine + L-Glutamine | cytosol | 3.4.13.18 | (1580__SBML_DOT1SBML_DOT__peg_._2186 or 1580__SBML_DOT1SBML_DOT__peg_._2268) or 1580__SBML_DOT1SBML_DOT__peg_._1248 | -
Gly-Cys aminopeptidase | H2O + Gly-Cys <-> Glycine + L-Cysteine | cytosol | 3.4.11.2 | (1580__SBML_DOT1SBML_DOT__peg_._2186 or 1580__SBML_DOT1SBML_DOT__peg_._2268) or 1580__SBML_DOT1SBML_DOT__peg_._1248 | -
methionyl aminopeptidase | H2O + gly-glu-L <-> L-Glutamate + Glycine | cytosol | - | (1580__SBML_DOT1SBML_DOT__peg_._2186 or 1580__SBML_DOT1SBML_DOT__peg_._2268) or 1580__SBML_DOT1SBML_DOT__peg_._1248 | -
10-Formyltetrahydrofolate:L-glutamate ligase (ADP-forming) | ATP + L-Glutamate + 10-Formyltetrahydrofolate -> ADP + Phosphate + H+ + 10-Formyl-THF-L-glutamate | cytosol | 6.3.2.12, 6.3.2.17 | 1580__SBML_DOT1SBML_DOT__peg_._1486 and 1580__SBML_DOT1SBML_DOT__peg_._1486 | -
methionyl aminopeptidase | H2O + ala-L-glu-L <-> L-Glutamate + L-Alanine | cytosol | - | (1580__SBML_DOT1SBML_DOT__peg_._2186 or 1580__SBML_DOT1SBML_DOT__peg_._2268) or 1580__SBML_DOT1SBML_DOT__peg_._1248 | -
4-Hydroxy-L-glutamate:2-oxoglutarate aminotransferase | 2-Oxoglutarate + 4-Hydroxy-L-glutamate <-> L-Glutamate + 4-Hydroxy-2-oxoglutarate | cytosol | 2.6.1.23 | 1580__SBML_DOT1SBML_DOT__peg_._1094 or 1580__SBML_DOT1SBML_DOT__peg_._2287 | -
ATP:L-glutamate 1-phosphotransferase | ATP + L-Glutamate + H+ <-> ADP + L-Glutamyl 1-phosphate | cytosol | 2.7.2.13 | 1580__SBML_DOT1SBML_DOT__peg_._904 | -
GramPositiveBiomass auto biomass | 41.2914 ATP + 0.00793966 NAD + 0.00793966 NADP + 0.00793966 CoA + 0.00793966 FAD + 0.00793966 Pyridoxal phosphate + 0.00793966 S-Adenosyl-L-methionine + 0.261005 L-Glutamate + 0.00793966 Heme + 0.00793966 Mn2+ + 0.409331 Glycine + 0.00793966 Zn2+ + 0.267561 L-Alanine + 0.0424026 GTP + 0.323695 L-Lysine + 0.148326 L-Aspartate + 0.00793966 GSH + 0.00793966 Sulfate + 0.193398 L-Arginine + 0.0261242 CTP + 0.261005 L-Glutamine + 0.216753 L-Serine + 0.00793966 TPP + 0.00793966 Cu2+ + 0.113498 L-Methionine + 0.0282247 UTP + 0.00793966 Ca2+ + 0.0544956 L-Tryptophan + 0.176189 L-Phenylalanine + 41.257 H+ + 0.11104 L-Tyrosine + 0.056954 L-Cysteine + 0.00793966 Tetrahydrofolate + 0.00793966 Cl- + 0.34746 L-Leucine + 0.0146763 dATP + 0.00793966 Putrescine + 0.0819482 L-Histidine + 0.161028 L-Proline + 0.148326 L-Asparagine + 0.00793966 Co2+ + 0.307716 L-Valine + 0.186842 L-Threonine + 0.00793966 Calomide + 0.00793966 10-Formyltetrahydrofolate + 0.00793966 K+ + 0.00793966 Riboflavin + 0.0121984 dGTP + 0.00793966 Mg + 0.00793966 Spermidine + 0.270429 L-Isoleucine + 0.00793966 5-Methyltetrahydrofolate + 0.0121984 dCTP + 0.0146763 TTP + 0.00793966 Siroheme + 0.00180606 Bactoprenyl diphosphate + 0.00793966 Fe2+ + 0.00793966 fe3 + 0.00180606 tcam + 0.00793966 ACP + 0.00793966 2-Demethylmenaquinone 8 + 0.00793966 Menaquinone 8 + 0.00858713 phosphatidylethanolamine dioctadecanoyl + 0.00858713 Phosphatidylglycerol dioctadecanoyl + 0.00793966 Ubiquinone-8 + 0.00180606 Peptidoglycan polymer (n subunits) + 0.00180606 glycerol teichoic acid (n=45), linked, unsubstituted + 0.00180606 glycerol teichoic acid (n=45), linked, D-ala substituted + 0.00180606 glycerol teichoic acid (n=45), linked, glucose substituted + 0.00858713 Diisoheptadecanoylphosphatidylethanolamine + 0.00858713 Dianteisoheptadecanoylphosphatidylethanolamine + 0.00858713 Diisoheptadecanoylphosphatidylglycerol + 0.00858713 Dianteisoheptadecanoylphosphatidylglycerol + 0.00180606 Stearoyllipoteichoic acid (n=24), linked, unsubstituted + 0.00180606 Isoheptadecanoyllipoteichoic acid (n=24), linked, unsubstituted + 0.00180606 Anteisoheptadecanoyllipoteichoic acid (n=24), linked, unsubstituted + 0.00180606 Stearoyllipoteichoic acid (n=24), linked, glucose substituted + 0.00180606 Isoheptadecanoyllipoteichoic acid (n=24), linked, glucose substituted + 0.00180606 Anteisoheptadecanoyllipoteichoic acid (n=24), linked, glucose substituted + 0.00180606 Stearoyllipoteichoic acid (n=24), linked, N-acetyl-D-glucosamine + 0.00180606 Isoheptadecanoyllipoteichoic acid (n=24), linked, N-acetyl-D-glucosamine + 0.00180606 Anteisoheptadecanoyllipoteichoic acid (n=24), linked, N-acetyl-D-glucosamine + 0.00180606 Stearoyllipoteichoic acid (n=24), linked, D-alanine substituted + 0.00180606 Isoheptadecanoyllipoteichoic acid (n=24), linked, D-alanine substituted + 0.00180606 Anteisoheptadecanoyllipoteichoic acid (n=24), linked, D-alanine substituted + 0.00858713 Stearoylcardiolipin (B. subtilis) + 0.00858713 Isoheptadecanoylcardiolipin (B. subtilis) + 0.00858713 Anteisoheptadecanoylcardiolipin (B. subtilis) + Protein biosynthesis + DNA replication + RNA transcription -> 45.354 H2O + 41.257 ADP + 41.2491 Phosphate + 0.184896 PPi + 0.00793966 Dimethylbenzimidazole + 0.00793966 Cobinamide + Biomass + 0.00793966 apo-ACP + 0.00722423 Peptidoglycan polymer (n-1 subunits) | cytosol | - | - | -
Teichoic acid (glucose substituted) export | Prenol-45n teichoic acid-glucose substituted + Peptidoglycan polymer (n-1 subunits) <-> H+ + Undecaprenylphosphate + glycerol teichoic acid (n=45), linked, glucose substituted | cytosol | 3.6.3.40 | 1580__SBML_DOT1SBML_DOT__peg_._935 and 1580__SBML_DOT1SBML_DOT__peg_._978 | -
Teichoic acid (unsubstituted) export | Prenol-45n teichoic acid + Peptidoglycan polymer (n-1 subunits) <-> H+ + Undecaprenylphosphate + glycerol teichoic acid (n=45), linked, unsubstituted | cytosol | 3.6.3.40 | 1580__SBML_DOT1SBML_DOT__peg_._935 and 1580__SBML_DOT1SBML_DOT__peg_._978 | -
Teichoic acid (D-alanine substituted) export | Prenol-45n teichoic acid-alanine substituted + Peptidoglycan polymer (n-1 subunits) <-> H+ + Undecaprenylphosphate + glycerol teichoic acid (n=45), linked, D-ala substituted | cytosol | 3.6.3.40 | 1580__SBML_DOT1SBML_DOT__peg_._935 and 1580__SBML_DOT1SBML_DOT__peg_._978 | -
Peptidoglycan subunit synthesis | Undecaprenyl-diphospho-N-acetylmuramoyl--N-acetylglucosamine-L-ala-D-glu-meso-2-6-diaminopimeloyl-D-ala-D-ala + Peptidoglycan polymer (n-1 subunits) <-> Bactoprenyl diphosphate + Peptidoglycan polymer (n subunits) | cytosol | - | 1580__SBML_DOT1SBML_DOT__peg_._1090 or 1580__SBML_DOT1SBML_DOT__peg_._1794 | -
methionyl aminopeptidase | H2O + ala-L-Thr-L <-> L-Alanine + L-Threonine | cytosol | - | (1580__SBML_DOT1SBML_DOT__peg_._2186 or 1580__SBML_DOT1SBML_DOT__peg_._2268) or 1580__SBML_DOT1SBML_DOT__peg_._1248 | -
aminopeptidase | H2O + Ala-Gln <-> L-Alanine + L-Glutamine | cytosol | 3.4.13.18 | (1580__SBML_DOT1SBML_DOT__peg_._2186 or 1580__SBML_DOT1SBML_DOT__peg_._2268) or 1580__SBML_DOT1SBML_DOT__peg_._1248 | -
aminopeptidase | H2O + ala-L-asp-L <-> L-Alanine + L-Aspartate | cytosol | 3.4.13.18 | (1580__SBML_DOT1SBML_DOT__peg_._2186 or 1580__SBML_DOT1SBML_DOT__peg_._2268) or 1580__SBML_DOT1SBML_DOT__peg_._1248 | -
aminopeptidase | H2O + Ala-His <-> L-Alanine + L-Histidine | cytosol | 3.4.13.18 | (1580__SBML_DOT1SBML_DOT__peg_._2186 or 1580__SBML_DOT1SBML_DOT__peg_._2268) or 1580__SBML_DOT1SBML_DOT__peg_._1248 | -
methionyl aminopeptidase | H2O + H+ + met-L-ala-L <-> L-Alanine + L-Methionine | cytosol | - | (1580__SBML_DOT1SBML_DOT__peg_._2186 or 1580__SBML_DOT1SBML_DOT__peg_._2268) or 1580__SBML_DOT1SBML_DOT__peg_._1248 | -
aminopeptidase | H2O + Gly-Met <-> Glycine + L-Methionine | cytosol | 3.4.13.18 | (1580__SBML_DOT1SBML_DOT__peg_._2186 or 1580__SBML_DOT1SBML_DOT__peg_._2268) or 1580__SBML_DOT1SBML_DOT__peg_._1248 | -
Gly-Leu aminopeptidase | H2O + Gly-Leu <-> Glycine + L-Leucine | cytosol | 3.4.11.2 | (1580__SBML_DOT1SBML_DOT__peg_._2186 or 1580__SBML_DOT1SBML_DOT__peg_._2268) or 1580__SBML_DOT1SBML_DOT__peg_._1248 | -
Glycodeoxycholate amidohydrolase | H2O + Glycodeoxycholate <-> Glycine + Deoxycholate | cytosol | 3.5.1.24 | 1580__SBML_DOT1SBML_DOT__peg_._1335 or 1580__SBML_DOT1SBML_DOT__peg_._1567 or 1580__SBML_DOT1SBML_DOT__peg_._626 or 1580__SBML_DOT1SBML_DOT__peg_._971 | -
methionyl aminopeptidase | H2O + gly-asn-L <-> Glycine + L-Asparagine | cytosol | - | (1580__SBML_DOT1SBML_DOT__peg_._2186 or 1580__SBML_DOT1SBML_DOT__peg_._2268) or 1580__SBML_DOT1SBML_DOT__peg_._1248 | -
Taurodeoxycholate amidohydrolase | H2O + Taurodeoxycholate <-> Taurine + Deoxycholate | cytosol | 3.5.1.24 | 1580__SBML_DOT1SBML_DOT__peg_._1335 or 1580__SBML_DOT1SBML_DOT__peg_._1567 or 1580__SBML_DOT1SBML_DOT__peg_._626 or 1580__SBML_DOT1SBML_DOT__peg_._971 | -
thiazole phosphate synthesis | ATP + L-Tyrosine + L-Cysteine + 1-deoxy-D-xylulose5-phosphate -> H2O + CO2 + PPi + AMP + L-Alanine + 2 H+ + 4-Methyl-5--2-phosphoethyl-thiazole + 4-Hydroxy-benzylalcohol | cytosol | - | 1580__SBML_DOT1SBML_DOT__peg_._1742 | -
O-Acylcarnitine acylhydrolase | H2O + O-Acylcarnitine <-> Carboxylic acid + H+ + Carnitine | cytosol | 3.1.1.28 | 1580__SBML_DOT1SBML_DOT__peg_._2146 | -
Acyl-CoA hydrolase | H2O + Acyl-CoA <-> CoA + Carboxylic acid + 2 H+ | cytosol | 3.1.2.18, 3.1.2.19, 3.1.2.20 | 1580__SBML_DOT1SBML_DOT__peg_._10 | -
rxn07056 | H2O + Amide <-> NH3 + Carboxylic acid | cytosol | 3.5.1.1, 3.5.1.12, 3.5.1.19 | 1580__SBML_DOT1SBML_DOT__peg_._2071 or 1580__SBML_DOT1SBML_DOT__peg_._2222 or 1580__SBML_DOT1SBML_DOT__peg_._2400 | -
isohexadecanoyl-lipoteichoic acid synthesis (n=24), linked, unsubstituted | 24 CDPglycerol + Diglucosyl-1,2 diisohexadecanoylglycerol <-> 24 CMP + 24 H+ + Isohexadecanoyllipoteichoic acid (n=24), linked, unsubstituted | cytosol | 2.7.8.12 | 1580__SBML_DOT1SBML_DOT__peg_._640 or 1580__SBML_DOT1SBML_DOT__peg_._979 | -
isohexadecanoyl-lipoteichoic acid synthesis (n=24), unlinked, D-alanine substituted | 24 ATP + 24 D-Alanine + Isohexadecanoyllipoteichoic acid (n=24), linked, unsubstituted -> 24 PPi + 24 AMP + 48 H+ + Isohexadecanoyllipoteichoic acid (n=24), linked, D-alanine substituted | cytosol | - | 1580__SBML_DOT1SBML_DOT__peg_._1629 | -
isohexadecanoyl-lipoteichoic acid synthesis (n=24), linked, glucose substituted | 24 UDP-glucose + Isohexadecanoyllipoteichoic acid (n=24), linked, unsubstituted <-> 24 UDP + Isohexadecanoyllipoteichoic acid (n=24), linked, glucose substituted | cytosol | 2.4.1.52 | 1580__SBML_DOT1SBML_DOT__peg_._1769 or 1580__SBML_DOT1SBML_DOT__peg_._1770 or 1580__SBML_DOT1SBML_DOT__peg_._1772 or 1580__SBML_DOT1SBML_DOT__peg_._1773 or 1580__SBML_DOT1SBML_DOT__peg_._1774 | -
(S,S)-Butane-2,3-diol:NAD+ oxidoreductase | NAD + (S,S)-2,3-Butanediol <-> NADH + H+ + (S)-Acetoin | cytosol | - | 1580__SBML_DOT1SBML_DOT__peg_._154 or 1580__SBML_DOT1SBML_DOT__peg_._2072 | -
[Acyl-carrier-protein] acetyltransferase | CoA + Myristoyl-ACP <-> Myristoyl-CoA + ACP | cytosol | - | 1580__SBML_DOT1SBML_DOT__peg_._1199 | -
stearyl-ACP:[acyl-carrier-protein] transferase | CoA + H+ + Octodecanoyl-ACP <-> strcoa + ACP | cytosol | 2.3.1.3 | 1580__SBML_DOT1SBML_DOT__peg_._1199 | -
13-methyl-tetra-decanoyl-ACP:[acyl-carrier-protein] transferase | CoA + 2 H+ + 13-methyl-tetra-decanoyl-ACP <-> fa3coa + ACP | cytosol | 2.3.1.0 | 1580__SBML_DOT1SBML_DOT__peg_._1199 | -
2-methylbutanoyl-CoA:[acyl-carrier-protein] transferase | 2-Methylbutyryl-CoA + ACP <-> CoA + H+ + 2-methylbutyryl-ACP | cytosol | 2.3.1.0 | 1580__SBML_DOT1SBML_DOT__peg_._1199 | -
4-methyl-3-oxo-hexanoyl-ACP:malonyl-[acyl-carrier-protein] C-acyltransferase (decarboxylating) | Malonyl-acyl-carrierprotein- + 2-methylbutyryl-ACP -> CO2 + ACP + 4-methyl-3-oxo-hexanoyl-ACP | cytosol | 2.3.1.0 | 1580__SBML_DOT1SBML_DOT__peg_._1197 and 1580__SBML_DOT1SBML_DOT__peg_._1201 | -
2-methylpropionyl-CoA:[acyl-carrier-protein] transferase | Isobutyryl-CoA + ACP <-> CoA + H+ + isobutyryl-ACP | cytosol | 2.3.1.0 | 1580__SBML_DOT1SBML_DOT__peg_._1199 | -
2-methylpropionyl-ACP:malonyl-[acyl-carrier-protein] C-acyltransferase (decarboxylating) | Malonyl-acyl-carrierprotein- + isobutyryl-ACP -> CO2 + ACP + 4-methyl-3-oxo-pentanoyl-ACP | cytosol | 2.3.1.0 | 1580__SBML_DOT1SBML_DOT__peg_._1197 and 1580__SBML_DOT1SBML_DOT__peg_._1201 | -
14-methyl-hexa-decanoyl-ACP:[acyl-carrier-protein] transferase | CoA + 2 H+ + 14-methyl-hexa-decanoyl-ACP <-> fa12coa + ACP | cytosol | 2.3.1.0 | 1580__SBML_DOT1SBML_DOT__peg_._1199 | -
anteisoheptadecanoyl-glycerol-3-phosphate O-acyltransferase | Glycerol-3-phosphate + fa12coa -> CoA + 1-anteisoheptadecanoyl-sn-glycerol 3-phosphate | cytosol | 2.3.1.15 | - | -
anteisoheptadecanoyl-1-acylglycerol-3-phosphate O-acyltransferase | fa12coa + 1-anteisoheptadecanoyl-sn-glycerol 3-phosphate -> CoA + H+ + 1,2-dianteisoheptadecanoyl-sn-glycerol 3-phosphate | cytosol | 2.3.1.51 | - | -
anteisoheptadecanoyl-Diacylglycerol kinase | ATP + 1,2-Dianteisoheptadecanoyl-sn-glycerol <-> ADP + 1,2-dianteisoheptadecanoyl-sn-glycerol 3-phosphate | cytosol | 2.7.1.107 | 1580__SBML_DOT1SBML_DOT__peg_._988 | -
anteisoheptadecanoyl-phosphatidate cytidylyltransferase | CTP + 1,2-dianteisoheptadecanoyl-sn-glycerol 3-phosphate <-> PPi + H+ + CDP-1,2-dianteisoheptadecanoylglycerol | cytosol | 2.7.7.41 | 1580__SBML_DOT1SBML_DOT__peg_._1650 | -
anteisoheptadecanoyl-CDPdiacylglycerol:sn-glycerol-3-phosphate 3-phosphatidyltransferase | Glycerol-3-phosphate + CDP-1,2-dianteisoheptadecanoylglycerol <-> CMP + Dianteisoheptadecanoylphosphatidylglycerophosphate | cytosol | 2.7.8.5 | 1580__SBML_DOT1SBML_DOT__peg_._1473 | -
anteisoheptadecanoyl-Phosphatidylglycerophosphate phosphohydrolase | H2O + Dianteisoheptadecanoylphosphatidylglycerophosphate -> Phosphate + H+ + Dianteisoheptadecanoylphosphatidylglycerol | cytosol | 3.1.3.27 | - | -
anteisoheptadecanoyl-cardiolipin synthase | 2 Dianteisoheptadecanoylphosphatidylglycerol -> Glycerol + Anteisoheptadecanoylcardiolipin (B. subtilis) | cytosol | - | - | -
Glycerophosphodiester phosphodiesterase (Glycerophosphoglycerol) | H2O + Glycerophosphoglycerol <-> H+ + Glycerol-3-phosphate + Glycerol | cytosol | 3.1.4.46 | 1580__SBML_DOT1SBML_DOT__peg_._1259 or 1580__SBML_DOT1SBML_DOT__peg_._1501 or 1580__SBML_DOT1SBML_DOT__peg_._377 | -
isopentadecanoyl-CDPdiacylglycerol:sn-glycerol-3-phosphate 3-phosphatidyltransferase | Glycerol-3-phosphate + CDP-1,2-diisopentadecanoylglycerol <-> CMP + Diisopentadecanoylphosphatidylglycerophosphate | cytosol | 2.7.8.5 | 1580__SBML_DOT1SBML_DOT__peg_._1473 | -
Lysophospholipase L2 (2-acylglycerophosphotidate, n-C12:0) | H2O + 2-dodecanoyl-sn-glycerol 3-phosphate <-> 2 H+ + Glycerol-3-phosphate + ddca | cytosol | 3.1.1.5 | 1580__SBML_DOT1SBML_DOT__peg_._2125 or 1580__SBML_DOT1SBML_DOT__peg_._2126 | -
Lysophospholipase L1 (2-acylglycerophosphotidate, n-C12:0) (periplasm) | H2O + 1-dodecanoyl-sn-glycerol 3-phosphate <-> H+ + Glycerol-3-phosphate + ddca | cytosol | 3.1.1.5 | 1580__SBML_DOT1SBML_DOT__peg_._2125 or 1580__SBML_DOT1SBML_DOT__peg_._2126 | -
Lysophospholipase L2 (2-acylglycerophosphotidate, n-C18:1) | H2O + 2-octadec-11-enoyl-sn-glycerol 3-phosphate <-> 2 H+ + Glycerol-3-phosphate + octadecenoate | cytosol | 3.1.1.5 | 1580__SBML_DOT1SBML_DOT__peg_._2125 or 1580__SBML_DOT1SBML_DOT__peg_._2126 | -
Lysophospholipase L1 (2-acylglycerophosphotidate, n-C18:1) (periplasm) | H2O + 1-octadec-11-enoyl-sn-glycerol 3-phosphate <-> 2 H+ + Glycerol-3-phosphate + octadecenoate | cytosol | 3.1.1.5 | 1580__SBML_DOT1SBML_DOT__peg_._2125 or 1580__SBML_DOT1SBML_DOT__peg_._2126 | -
anteisopentadecanoyl-CDPdiacylglycerol:sn-glycerol-3-phosphate 3-phosphatidyltransferase | Glycerol-3-phosphate + CDP-1,2-dianteisopentadecanoylglycerol <-> CMP + Dianteisopentadecanoylphosphatidylglycerophosphate | cytosol | 2.7.8.5 | 1580__SBML_DOT1SBML_DOT__peg_._1473 | -
Lysophospholipase L1 (2-acylglycerophosphotidate, n-C16:0) (periplasm) | H2O + 1-hexadecanoyl-sn-glycerol 3-phosphate <-> 2 H+ + Glycerol-3-phosphate + Palmitate | cytosol | 3.1.1.5 | 1580__SBML_DOT1SBML_DOT__peg_._2125 or 1580__SBML_DOT1SBML_DOT__peg_._2126 | -
Phosphatidylglycerol synthase (n-C16:0) | Glycerol-3-phosphate + CDP-1,2-dihexadecanoylglycerol <-> CMP + Phosphatidylglycerophosphate dihexadecanoyl | cytosol | 2.7.8.5 | 1580__SBML_DOT1SBML_DOT__peg_._1473 | -
Phosphatidylglycerol synthase (n-C18:1) | Glycerol-3-phosphate + CDP-1,2-dioctadec-11-enoylglycerol <-> CMP + Phosphatidylglycerophosphate dioctadec-11-enoyl | cytosol | 2.7.8.5 | 1580__SBML_DOT1SBML_DOT__peg_._1473 | -
Lysophospholipase L2 (2-acylglycerophosphotidate, n-C18:0) | H2O + 2-octadecanoyl-sn-glycerol 3-phosphate <-> 2 H+ + Glycerol-3-phosphate + ocdca | cytosol | 3.1.1.5 | 1580__SBML_DOT1SBML_DOT__peg_._2125 or 1580__SBML_DOT1SBML_DOT__peg_._2126 | -
Lysophospholipase L1 (2-acylglycerophosphotidate, n-C18:0) (periplasm) | H2O + 1-octadecanoyl-sn-glycerol 3-phosphate <-> H+ + Glycerol-3-phosphate + ocdca | cytosol | 3.1.1.5 | 1580__SBML_DOT1SBML_DOT__peg_._2125 or 1580__SBML_DOT1SBML_DOT__peg_._2126 | -
isohexadecanoyl-CDPdiacylglycerol:sn-glycerol-3-phosphate 3-phosphatidyltransferase | Glycerol-3-phosphate + CDP-1,2-diisohexadecanoylglycerol <-> CMP + Diisohexadecanoylphosphatidylglycerophosphate | cytosol | 2.7.8.5 | 1580__SBML_DOT1SBML_DOT__peg_._1473 | -
Lysophospholipase L2 (2-acylglycerophosphotidate, n-C16:1) | H2O + 2-hexadec-9-enoyl-sn-glycerol 3-phosphate <-> 2 H+ + Glycerol-3-phosphate + hexadecenoate | cytosol | 3.1.1.5 | 1580__SBML_DOT1SBML_DOT__peg_._2125 or 1580__SBML_DOT1SBML_DOT__peg_._2126 | -
Phosphatidylglycerol synthase (n-C18:0) | Glycerol-3-phosphate + CDP-1,2-dioctadecanoylglycerol <-> CMP + Phosphatidylglycerophosphate dioctadecanoyl | cytosol | 2.7.8.5 | 1580__SBML_DOT1SBML_DOT__peg_._1473 | -
Lysophospholipase L2 (2-acylglycerophosphotidate, n-C16:0) | H2O + 2-hexadecanoyl-sn-glycerol 3-phosphate <-> 2 H+ + Glycerol-3-phosphate + Palmitate | cytosol | 3.1.1.5 | 1580__SBML_DOT1SBML_DOT__peg_._2125 or 1580__SBML_DOT1SBML_DOT__peg_._2126 | -
Phosphatidylglycerol synthase (n-C14:1) | Glycerol-3-phosphate + CDP-1,2-ditetradec-7-enoylglycerol <-> CMP + Phosphatidylglycerophosphate ditetradec-7-enoyl | cytosol | 2.7.8.5 | 1580__SBML_DOT1SBML_DOT__peg_._1473 | -
Lysophospholipase L2 (2-acylglycerophosphotidate, n-C14:0) | H2O + 2-tetradecanoyl-sn-glycerol 3-phosphate <-> 2 H+ + Glycerol-3-phosphate + Myristic acid | cytosol | 3.1.1.5 | 1580__SBML_DOT1SBML_DOT__peg_._2125 or 1580__SBML_DOT1SBML_DOT__peg_._2126 | -
Phosphatidylglycerol synthase (n-C14:0) | Glycerol-3-phosphate + CDP-1,2-ditetradecanoylglycerol <-> CMP + Phosphatidylglycerophosphate ditetradecanoyl | cytosol | 2.7.8.5 | 1580__SBML_DOT1SBML_DOT__peg_._1473 | -
isoheptadecanoyl-CDPdiacylglycerol:sn-glycerol-3-phosphate 3-phosphatidyltransferase | Glycerol-3-phosphate + CDP-1,2-diisoheptadecanoylglycerol <-> CMP + Diisoheptadecanoylphosphatidylglycerophosphate | cytosol | 2.7.8.5 | 1580__SBML_DOT1SBML_DOT__peg_._1473 | -
isoheptadecanoyl-Phosphatidylglycerophosphate phosphohydrolase | H2O + Diisoheptadecanoylphosphatidylglycerophosphate -> Phosphate + H+ + Diisoheptadecanoylphosphatidylglycerol | cytosol | 3.1.3.27 | - | -
isoheptadecanoyl-cardiolipin synthase | 2 Diisoheptadecanoylphosphatidylglycerol -> Glycerol + Isoheptadecanoylcardiolipin (B. subtilis) | cytosol | - | - | -
Lysophospholipase L1 (2-acylglycerophosphotidate, n-C16:1) (periplasm) | H2O + 1-hexadec-9-enoyl-sn-glycerol 3-phosphate <-> 2 H+ + Glycerol-3-phosphate + hexadecenoate | cytosol | 3.1.1.5 | 1580__SBML_DOT1SBML_DOT__peg_._2125 or 1580__SBML_DOT1SBML_DOT__peg_._2126 | -
isotetradecanoyl-CDPdiacylglycerol:sn-glycerol-3-phosphate 3-phosphatidyltransferase | Glycerol-3-phosphate + CDP-1,2-diisotetradecanoylglycerol <-> CMP + Diisotetradecanoylphosphatidylglycerophosphate | cytosol | 2.7.8.5 | 1580__SBML_DOT1SBML_DOT__peg_._1473 | -
Lysophospholipase L1 (2-acylglycerophosphotidate, n-C14:0) (periplasm) | H2O + 1-tetradecanoyl-sn-glycerol 3-phosphate <-> H+ + Glycerol-3-phosphate + Myristic acid | cytosol | 3.1.1.5 | 1580__SBML_DOT1SBML_DOT__peg_._2125 or 1580__SBML_DOT1SBML_DOT__peg_._2126 | -
Phosphatidylglycerol synthase (n-C12:0) | Glycerol-3-phosphate + CDP-1,2-didodecanoylglycerol <-> CMP + Phosphatidylglycerophosphate didodecanoyl | cytosol | 2.7.8.5 | 1580__SBML_DOT1SBML_DOT__peg_._1473 | -
Phosphatidylglycerol synthase (n-C16:1) | Glycerol-3-phosphate + CDP-1,2-dihexadec-9-enoylglycerol <-> CMP + Phosphatidylglycerophosphate dihexadec-9-enoyl | cytosol | 2.7.8.5 | 1580__SBML_DOT1SBML_DOT__peg_._1473 | -
isoheptadecanoyl-glycerol-3-phosphate O-acyltransferase | Glycerol-3-phosphate + fa11coa -> CoA + 1-isoheptadecanoyl-sn-glycerol 3-phosphate | cytosol | 2.3.1.15 | - | -
isoheptadecanoyl-1-acylglycerol-3-phosphate O-acyltransferase | fa11coa + 1-isoheptadecanoyl-sn-glycerol 3-phosphate -> CoA + H+ + 1,2-diisoheptadecanoyl-sn-glycerol 3-phosphate | cytosol | 2.3.1.51 | - | -
isoheptadecanoyl-Diacylglycerol kinase | ATP + 1,2-Diisoheptadecanoyl-sn-glycerol <-> ADP + 1,2-diisoheptadecanoyl-sn-glycerol 3-phosphate | cytosol | 2.7.1.107 | 1580__SBML_DOT1SBML_DOT__peg_._988 | -
isoheptadecanoyl-phosphatidate cytidylyltransferase | CTP + 1,2-diisoheptadecanoyl-sn-glycerol 3-phosphate <-> PPi + H+ + CDP-1,2-diisoheptadecanoylglycerol | cytosol | 2.7.7.41 | 1580__SBML_DOT1SBML_DOT__peg_._1650 | -
isoheptadecanoyl-CDPdiacylglycerol-serine O-phosphatidyltransferase | L-Serine + CDP-1,2-diisoheptadecanoylglycerol -> CMP + 2 H+ + Diisoheptadecanoylphosphatidylserine | cytosol | 2.7.8.8 | - | -
isoheptadecanoyl-phosphatidylserine decarboxylase | 2 H+ + Diisoheptadecanoylphosphatidylserine -> CO2 + Diisoheptadecanoylphosphatidylethanolamine | cytosol | 4.1.1.65 | - | -
Lysophospholipase L2 (2-acylglycerophosphoethanolamine, n-C14:0) | H2O + 2-Acyl-sn-glycero-3-phosphoethanolamine tetradecanoyl <-> H+ + Glycerophosphoethanolamine + Myristic acid | cytosol | 3.1.1.5 | 1580__SBML_DOT1SBML_DOT__peg_._2125 or 1580__SBML_DOT1SBML_DOT__peg_._2126 | -
Lysophospholipase L1 (2-acylglycerophosphoethanolamine, n-C16:1) (periplasm) | H2O + 1-Acyl-sn-glycero-3-phosphoethanolamine hexadec-9-enoyl <-> H+ + Glycerophosphoethanolamine + hexadecenoate | cytosol | 3.1.1.5 | 1580__SBML_DOT1SBML_DOT__peg_._2125 or 1580__SBML_DOT1SBML_DOT__peg_._2126 | -
Lysophospholipase L2 (2-acylglycerophosphoethanolamine, n-C12:0) | H2O + 2-Acyl-sn-glycero-3-phosphoethanolamine dodecanoyl <-> H+ + Glycerophosphoethanolamine + ddca | cytosol | 3.1.1.5 | 1580__SBML_DOT1SBML_DOT__peg_._2125 or 1580__SBML_DOT1SBML_DOT__peg_._2126 | -
Lysophospholipase L1 (2-acylglycerophosphoethanolamine, n-C18:1) (periplasm) | H2O + L-2-Lysophosphatidylethanolamine <-> H+ + Glycerophosphoethanolamine + octadecenoate | cytosol | 3.1.1.5 | 1580__SBML_DOT1SBML_DOT__peg_._2125 or 1580__SBML_DOT1SBML_DOT__peg_._2126 | -
Lysophospholipase L2 (2-acylglycerophosphoethanolamine, n-C16:0) | H2O + 2-Acyl-sn-glycero-3-phosphoethanolamine (n-C16:0) <-> H+ + Palmitate + Glycerophosphoethanolamine | cytosol | 3.1.1.5 | 1580__SBML_DOT1SBML_DOT__peg_._2125 or 1580__SBML_DOT1SBML_DOT__peg_._2126 | -
Lysophospholipase L1 (2-acylglycerophosphoglycerol, n-C16:0) (periplasm) | H2O + 1-Acyl-sn-glycero-3-phosphoglycerol hexadecanoyl <-> H+ + Palmitate + Glycerophosphoglycerol | cytosol | 3.1.1.5 | 1580__SBML_DOT1SBML_DOT__peg_._2125 or 1580__SBML_DOT1SBML_DOT__peg_._2126 | -
Lysophospholipase L2 (2-acylglycerophosphoglycerol, n-C16:0) | H2O + 2-Acyl-sn-glycero-3-phosphoglycerol hexadecanoyl <-> H+ + Palmitate + Glycerophosphoglycerol | cytosol | 3.1.1.5 | 1580__SBML_DOT1SBML_DOT__peg_._2125 or 1580__SBML_DOT1SBML_DOT__peg_._2126 | -
Lysophospholipase L1 (2-acylglycerophosphoethanolamine, n-C16:0) (periplasm) | H2O + 1-Acyl-sn-glycero-3-phosphoethanolamine hexadecanoyl <-> H+ + Palmitate + Glycerophosphoethanolamine | cytosol | 3.1.1.5 | 1580__SBML_DOT1SBML_DOT__peg_._2125 or 1580__SBML_DOT1SBML_DOT__peg_._2126 | -
b-ketoacyl synthetase (palmitate, n-C16:0) | 6 H2O + 14 NADP + 8 CoA + 7 CO2 + Palmitate -> 14 NADPH + Acetyl-CoA + 20 H+ + 7 Malonyl-CoA | cytosol | - | - | -
Acetyl-CoA:carbon-dioxide ligase (ADP-forming) | Acetyl-CoA + Carboxybiotin-carboxyl-carrier protein -> Malonyl-CoA + Holo-[carboxylase] | cytosol | 6.4.1.2 | 1580__SBML_DOT1SBML_DOT__peg_._1192 and 1580__SBML_DOT1SBML_DOT__peg_._1193 | -
biotin-carboxyl-carrier-protein:carbon-dioxide ligase (ADP-forming) | ATP + H2CO3 + Holo-[carboxylase] <-> ADP + Phosphate + H+ + Carboxybiotin-carboxyl-carrier protein | cytosol | 6.3.4.14 | 1580__SBML_DOT1SBML_DOT__peg_._1194 and 1580__SBML_DOT1SBML_DOT__peg_._1196 | -
Acetyl-CoA:maltose O-acetyltransferase | Acetyl-CoA + Maltose -> CoA + Acetyl-maltose | cytosol | 2.3.1.79 | 1580__SBML_DOT1SBML_DOT__peg_._2007 or 1580__SBML_DOT1SBML_DOT__peg_._2013 or 1580__SBML_DOT1SBML_DOT__peg_._2193 or 1580__SBML_DOT1SBML_DOT__peg_._522 | -
Lysophospholipase L2 (2-acylglycerophosphoethanolamine, n-C18:1) | H2O + 2-Acyl-sn-glycero-3-phosphoethanolamine octadec-11-enoyl <-> H+ + Glycerophosphoethanolamine + octadecenoate | cytosol | 3.1.1.5 | 1580__SBML_DOT1SBML_DOT__peg_._2125 or 1580__SBML_DOT1SBML_DOT__peg_._2126 | -
Lysophospholipase L2 (2-acylglycerophosphoethanolamine, n-C18:0) | H2O + 2-Acyl-sn-glycero-3-phosphoethanolamine (n-C18:0) <-> H+ + Glycerophosphoethanolamine + ocdca | cytosol | 3.1.1.5 | 1580__SBML_DOT1SBML_DOT__peg_._2125 or 1580__SBML_DOT1SBML_DOT__peg_._2126 | -
Lysophospholipase L1 (2-acylglycerophosphoethanolamine, n-C14:0) (periplasm) | H2O + 1-Acyl-sn-glycero-3-phosphoethanolamine tetradecanoyl <-> H+ + Glycerophosphoethanolamine + Myristic acid | cytosol | 3.1.1.5 | 1580__SBML_DOT1SBML_DOT__peg_._2125 or 1580__SBML_DOT1SBML_DOT__peg_._2126 | -
Lysophospholipase L1 (2-acylglycerophosphoethanolamine, n-C12:0) (periplasm) | H2O + 1-Acyl-sn-glycero-3-phosphoethanolamine dodecanoyl <-> H+ + Glycerophosphoethanolamine + ddca | cytosol | 3.1.1.5 | 1580__SBML_DOT1SBML_DOT__peg_._2125 or 1580__SBML_DOT1SBML_DOT__peg_._2126 | -
Lysophospholipase L1 (2-acylglycerophosphoethanolamine, n-C14:1) (periplasm) | H2O + 1-Acyl-sn-glycero-3-phosphoethanolamine tetradec-7-enoyl <-> H+ + Glycerophosphoethanolamine + tetradecenoate | cytosol | 3.1.1.5 | 1580__SBML_DOT1SBML_DOT__peg_._2125 or 1580__SBML_DOT1SBML_DOT__peg_._2126 | -
Lysophospholipase L2 (2-acylglycerophosphoethanolamine, n-C16:1) | H2O + 2-Acyl-sn-glycero-3-phosphoethanolamine hexadec-9-enoyl <-> H+ + Glycerophosphoethanolamine + hexadecenoate | cytosol | 3.1.1.5 | 1580__SBML_DOT1SBML_DOT__peg_._2125 or 1580__SBML_DOT1SBML_DOT__peg_._2126 | -
Lysophospholipase L1 (2-acylglycerophosphoglycerol, n-C16:1) (periplasm) | H2O + 1-Acyl-sn-glycero-3-phosphoglycerol hexadec-9-enoyl <-> H+ + Glycerophosphoglycerol + hexadecenoate | cytosol | 3.1.1.5 | 1580__SBML_DOT1SBML_DOT__peg_._2125 or 1580__SBML_DOT1SBML_DOT__peg_._2126 | -